A KEGG organism pathway
Organism: Amycolatopsis sp. EV170708-02-1 (Prokaryotes > Bacteria > Actinomycetota > Amycolatopsis) (part 4 of 9)
Genes are placed on KEGG's reference pathway by orthology. The organism may not use every step.

[Reaction sequence 58 (genes listed for only part of it)]
8. Coproporphyrin III <=> Fe-coproporphyrin III. Reaction R11329. No gene is listed for this step.
9. Fe-coproporphyrin III <=> Heme. Fe-coproporphyrin III + 2 Hydrogen peroxide <=> Heme + 2 CO2 + 4 H2O (R11522, EC 1.3.98.5). Catalysed by hydrogen peroxide-dependent heme synthase: MJQ72_03620.

[Reaction sequence 59 (genes listed for only part of it)]
1. Phosphoenolpyruvate + D-Erythrose 4-phosphate <=> 2-Dehydro-3-deoxy-D-arabino-heptonate 7-phosphate. Phosphoenolpyruvate + D-Erythrose 4-phosphate + H2O <=> 2-Dehydro-3-deoxy-D-arabino-heptonate 7-phosphate + Orthophosphate (R01826, EC 2.5.1.54). Catalysed by 3-deoxy-7-phosphoheptulonate synthase: MJQ72_04730, MJQ72_10550, MJQ72_19820, MJQ72_27355, MJQ72_33480, MJQ72_33850.
2. 2-Dehydro-3-deoxy-D-arabino-heptonate 7-phosphate <=> 3-Dehydroquinate. 2-Dehydro-3-deoxy-D-arabino-heptonate 7-phosphate <=> 3-Dehydroquinate + Orthophosphate (R03083, EC 4.2.3.4). Catalysed by 3-dehydroquinate synthase: aroB (MJQ72_03110).
3. 3-Dehydroquinate <=> 3-Dehydroshikimate. 3-Dehydroquinate <=> 3-Dehydroshikimate + H2O (R03084, EC 4.2.1.10). Catalysed by 3-dehydroquinate dehydratase II: aroQ (MJQ72_03105).
4. 3-Dehydroshikimate <=> Shikimate. Reaction R02413. No gene is listed for this step.
5. Shikimate <=> Shikimate 3-phosphate. ATP + Shikimate <=> ADP + Shikimate 3-phosphate (R02412, EC 2.7.1.71). Catalysed by shikimate kinase: MJQ72_03120.
6. Shikimate 3-phosphate <=> 5-O-(1-Carboxyvinyl)-3-phosphoshikimate. Phosphoenolpyruvate + Shikimate 3-phosphate <=> Orthophosphate + 5-O-(1-Carboxyvinyl)-3-phosphoshikimate (R03460, EC 2.5.1.19). Catalysed by 3-phosphoshikimate 1-carboxyvinyltransferase: aroA (MJQ72_16865), aroA (MJQ72_23585).
7. 5-O-(1-Carboxyvinyl)-3-phosphoshikimate <=> Chorismate. 5-O-(1-Carboxyvinyl)-3-phosphoshikimate <=> Chorismate + Orthophosphate (R01714, EC 4.2.3.5). Catalysed by chorismate synthase: aroC (MJQ72_03125).

[Reaction sequence 60]
1. Chorismate <=> Anthranilate. Chorismate + Ammonia <=> Anthranilate + Pyruvate + H2O (R00985, EC 4.1.3.27). Catalysed by anthranilate synthase component I: MJQ72_27445. Alternatively: Chorismate + L-Glutamine <=> Anthranilate + Pyruvate + L-Glutamate (R00986, EC 4.1.3.27). Catalysed by anthranilate synthase component I: MJQ72_27445.
2. Anthranilate <=> N-(5-Phospho-D-ribosyl)anthranilate. N-(5-Phospho-D-ribosyl)anthranilate + Diphosphate <=> Anthranilate + 5-Phospho-alpha-D-ribose 1-diphosphate (R01073, EC 2.4.2.18). Catalysed by anthranilate phosphoribosyltransferase: trpD (MJQ72_27920).
3. N-(5-Phospho-D-ribosyl)anthranilate <=> 1-(2-Carboxyphenylamino)-1-deoxy-D-ribulose 5-phosphate (R03509, EC 5.3.1.24). Catalysed by phosphoribosyl isomerase A: priA.
4. 1-(2-Carboxyphenylamino)-1-deoxy-D-ribulose 5-phosphate <=> Indoleglycerol phosphate. 1-(2-Carboxyphenylamino)-1-deoxy-D-ribulose 5-phosphate <=> Indoleglycerol phosphate + CO2 + H2O (R03508, EC 4.1.1.48). Catalysed by indole-3-glycerol phosphate synthase: trpC (MJQ72_27435).
5. Indoleglycerol phosphate <=> L-Tryptophan. L-Serine + Indoleglycerol phosphate <=> L-Tryptophan + D-Glyceraldehyde 3-phosphate + H2O (R02722, EC 4.2.1.20). Catalysed by tryptophan synthase alpha chain: trpA (MJQ72_27425); tryptophan synthase beta chain: trpB (MJQ72_27430); tryptophan synthase beta chain: MJQ72_32410.

[Reaction sequence 61 (genes listed for only part of it)]
1. GTP <=> 2,5-Diamino-6-(5-phospho-D-ribosylamino)pyrimidin-4(3H)-one. GTP + 4 H2O <=> Formate + 2,5-Diamino-6-(5-phospho-D-ribosylamino)pyrimidin-4(3H)-one + 2 Orthophosphate (R00425, EC 3.5.4.25). Catalysed by 3,4-dihydroxy 2-butanone 4-phosphate synthase / GTP cyclohydrolase II: MJQ72_00615, MJQ72_02950.
2. 2,5-Diamino-6-(5-phospho-D-ribosylamino)pyrimidin-4(3H)-one <=> 5-Amino-6-(5'-phosphoribosylamino)uracil. Reaction R03459. No gene is listed for this step.
3. 5-Amino-6-(5'-phosphoribosylamino)uracil <=> 5-Amino-6-(5'-phospho-D-ribitylamino)uracil. Reaction R03458. No gene is listed for this step.
4. 5-Amino-6-(5'-phospho-D-ribitylamino)uracil <=> 5-Amino-6-(1-D-ribitylamino)uracil. Reaction R07280. No gene is listed for this step.
5. New starting compound: D-Ribulose 5-phosphate <=> L-3,4-Dihydroxybutan-2-one 4-phosphate. D-Ribulose 5-phosphate <=> L-3,4-Dihydroxybutan-2-one 4-phosphate + Formate (R07281, EC 4.1.99.12). Catalysed by 3,4-dihydroxy 2-butanone 4-phosphate synthase / GTP cyclohydrolase II: MJQ72_00615, MJQ72_02950.
6. 5-Amino-6-(1-D-ribitylamino)uracil + L-3,4-Dihydroxybutan-2-one 4-phosphate <=> 6,7-Dimethyl-8-(D-ribityl)lumazine. 5-Amino-6-(1-D-ribitylamino)uracil + L-3,4-Dihydroxybutan-2-one 4-phosphate <=> 6,7-Dimethyl-8-(D-ribityl)lumazine + 2 H2O + Orthophosphate (R04457, EC 2.5.1.78). Catalysed by 6,7-dimethyl-8-ribityllumazine synthase: ribH (MJQ72_02945).
7. 6,7-Dimethyl-8-(D-ribityl)lumazine <=> Riboflavin. 2 6,7-Dimethyl-8-(D-ribityl)lumazine <=> Riboflavin + 5-Amino-6-(1-D-ribitylamino)uracil (R00066, EC 2.5.1.9). Catalysed by riboflavin synthase: MJQ72_02955.
8. Riboflavin <=> FMN. ATP + Riboflavin <=> ADP + FMN (R00549, EC 2.7.1.26). Catalysed by riboflavin kinase / FMN adenylyltransferase: MJQ72_04410, MJQ72_05765.
9. FMN <=> FAD. ATP + FMN <=> Diphosphate + FAD (R00161, EC 2.7.7.2). Catalysed by riboflavin kinase / FMN adenylyltransferase: MJQ72_04410, MJQ72_05765.

[Reaction sequence 62]
1. L-Glutamine <=> Carbamoyl phosphate. 2 ATP + L-Glutamine + HCO3- + H2O <=> 2 ADP + Orthophosphate + L-Glutamate + Carbamoyl phosphate (R00575, EC 6.3.5.5). Catalysed by carbamoyl-phosphate synthase small subunit: carA (MJQ72_03045).
2. Carbamoyl phosphate <=> N-Carbamoyl-L-aspartate. Carbamoyl phosphate + L-Aspartate <=> Orthophosphate + N-Carbamoyl-L-aspartate (R01397, EC 2.1.3.2). Catalysed by aspartate carbamoyltransferase catalytic subunit: MJQ72_03060.
3. N-Carbamoyl-L-aspartate <=> (S)-Dihydroorotate. (S)-Dihydroorotate + H2O <=> N-Carbamoyl-L-aspartate (R01993, EC 3.5.2.3). Catalysed by dihydroorotase: MJQ72_03055.
4. (S)-Dihydroorotate <=> Orotate. (S)-Dihydroorotate + Quinone <=> Orotate + Hydroquinone (R01868, EC 1.3.5.2). Catalysed by dihydroorotate dehydrogenase: MJQ72_05525.
5. Orotate + 5-Phospho-alpha-D-ribose 1-diphosphate <=> Orotidine 5'-phosphate. Orotidine 5'-phosphate + Diphosphate <=> Orotate + 5-Phospho-alpha-D-ribose 1-diphosphate (R01870, EC 2.4.2.10). Catalysed by orotate phosphoribosyltransferase: pyrE (MJQ72_43060).
6. Orotidine 5'-phosphate <=> UMP. Orotidine 5'-phosphate <=> UMP + CO2 (R00965, EC 4.1.1.23). Catalysed by orotidine-5'-phosphate decarboxylase: pyrF (MJQ72_03035).

[Reaction sequence 63 (genes listed for only part of it)]
1. Chorismate <=> Isochorismate (R01717, EC 5.4.4.2). Catalysed by isochorismate synthase: MJQ72_10605, MJQ72_13765.
2. Isochorismate <=> 2-Succinyl-5-enolpyruvyl-6-hydroxy-3-cyclohexene-1-carboxylate. Isochorismate + 2-Oxoglutarate <=> 2-Succinyl-5-enolpyruvyl-6-hydroxy-3-cyclohexene-1-carboxylate + CO2 (R08165, EC 2.2.1.9). Catalysed by 2-succinyl-5-enolpyruvyl-6-hydroxy-3-cyclohexene-1-carboxylate synthase: menD (MJQ72_39110).
3. 2-Succinyl-5-enolpyruvyl-6-hydroxy-3-cyclohexene-1-carboxylate <=> (1R,6R)-6-Hydroxy-2-succinylcyclohexa-2,4-diene-1-carboxylate. Reaction R08166. No gene is listed for this step.
4. (1R,6R)-6-Hydroxy-2-succinylcyclohexa-2,4-diene-1-carboxylate <=> 2-Succinylbenzoate. 2-Succinylbenzoate + H2O <=> (1R,6R)-6-Hydroxy-2-succinylcyclohexa-2,4-diene-1-carboxylate (R04031, EC 4.2.1.113). Catalysed by o-succinylbenzoate synthase: menC (MJQ72_06910), MJQ72_12975.
5. 2-Succinylbenzoate <=> 2-Succinylbenzoyl-CoA. ATP + 2-Succinylbenzoate + CoA <=> AMP + Diphosphate + 2-Succinylbenzoyl-CoA (R04030, EC 6.2.1.26). Catalysed by o-succinylbenzoate---CoA ligase: menE (MJQ72_39125).
6. 2-Succinylbenzoyl-CoA <=> 1,4-Dihydroxy-2-naphthoyl-CoA. 2-Succinylbenzoyl-CoA <=> 1,4-Dihydroxy-2-naphthoyl-CoA + H2O (R07263, EC 4.1.3.36). Catalysed by naphthoate synthase: MJQ72_39115.
7. 1,4-Dihydroxy-2-naphthoyl-CoA <=> 1,4-Dihydroxy-2-naphthoate. Reaction R07262. No gene is listed for this step.
8. 1,4-Dihydroxy-2-naphthoate + all-trans-Polyprenyl diphosphate <=> Demethylmenaquinol. Reaction R10757. No gene is listed for this step.
9. Demethylmenaquinol <=> Menaquinol. Demethylmenaquinol + S-Adenosyl-L-methionine <=> Menaquinol + S-Adenosyl-L-homocysteine (R09736, EC 2.1.1.163). Catalysed by demethylmenaquinone methyltransferase / 2-methoxy-6-polyprenyl-1,4-benzoquinol methylase: MJQ72_39075.

[Reaction sequence 64]
1. 5-Amino-6-(1-D-ribitylamino)uracil <=> 5-Amino-5-(4-hydroxybenzyl)-6-(D-ribitylimino)-5,6-dihydrouracil. 5-Amino-6-(1-D-ribitylamino)uracil + L-Tyrosine + S-Adenosyl-L-methionine <=> 5-Amino-5-(4-hydroxybenzyl)-6-(D-ribitylimino)-5,6-dihydrouracil + Iminoglycine + L-Methionine + 5'-Deoxyadenosine (R12161, EC 2.5.1.147). Catalysed by FO synthase: MJQ72_31985.
2. 5-Amino-5-(4-hydroxybenzyl)-6-(D-ribitylimino)-5,6-dihydrouracil <=> 7,8-Didemethyl-8-hydroxy-5-deazariboflavin. 5-Amino-5-(4-hydroxybenzyl)-6-(D-ribitylimino)-5,6-dihydrouracil + S-Adenosyl-L-methionine <=> 7,8-Didemethyl-8-hydroxy-5-deazariboflavin + Ammonia + L-Methionine + 5'-Deoxyadenosine (R12162, EC 4.3.1.32). Catalysed by FO synthase: MJQ72_31985.
3. New starting compound: (2S)-2-Phospholactate <=> (2S)-Lactyl-2-diphospho-5'-guanosine. (2S)-2-Phospholactate + GTP <=> (2S)-Lactyl-2-diphospho-5'-guanosine + Diphosphate (R09397, EC 2.7.7.68). Catalysed by 2-phospho-L-lactate/phosphoenolpyruvate guanylyltransferase: cofC (MJQ72_30055).
4. (2S)-Lactyl-2-diphospho-5'-guanosine + 7,8-Didemethyl-8-hydroxy-5-deazariboflavin <=> Coenzyme F420-0. 7,8-Didemethyl-8-hydroxy-5-deazariboflavin + (2S)-Lactyl-2-diphospho-5'-guanosine <=> Coenzyme F420-0 + GMP (R09398, EC 2.7.8.28). Catalysed by LPPG:FO 2-phospho-L-lactate transferase: cofD (MJQ72_36420).
5. Coenzyme F420-0 <=> Coenzyme F420-1. Coenzyme F420-0 + GTP + L-Glutamate <=> Coenzyme F420-1 + GDP + Orthophosphate (R09399, EC 6.3.2.31). Catalysed by dehydro coenzyme F420 reductase / coenzyme F420-0:L-glutamate ligase / coenzyme F420-1:gamma-L-glutamate ligase: MJQ72_36425.
6. Coenzyme F420-1 <=> Coenzyme F420. Coenzyme F420-1 + GTP + L-Glutamate <=> Coenzyme F420 + GDP + Orthophosphate (R09400, EC 6.3.2.34). Catalysed by dehydro coenzyme F420 reductase / coenzyme F420-0:L-glutamate ligase / coenzyme F420-1:gamma-L-glutamate ligase: MJQ72_36425.

[Reaction sequence 65 (genes listed for only part of it)]
1. Malonyl-[acyl-carrier protein] <=> Malonyl-[acp] methyl ester. Reaction R09543. No gene is listed for this step.
2. Malonyl-[acp] methyl ester <=> 3-Ketoglutaryl-[acp] methyl ester. Malonyl-[acp] methyl ester + Malonyl-[acyl-carrier protein] <=> 3-Ketoglutaryl-[acp] methyl ester + CO2 + Acyl-carrier protein (R10115, EC 2.3.1.179). Catalysed by 3-oxoacyl-[acyl-carrier-protein] synthase II: MJQ72_16615, MJQ72_16630, MJQ72_28320, MJQ72_34830.
3. 3-Ketoglutaryl-[acp] methyl ester <=> 3-Hydroxyglutaryl-[acp] methyl ester. 3-Ketoglutaryl-[acp] methyl ester + NADPH + H+ <=> 3-Hydroxyglutaryl-[acp] methyl ester + NADP+ (R10116, EC 1.1.1.100). Catalysed by 3-oxoacyl-[acyl-carrier protein] reductase: fabG (MJQ72_02275), MJQ72_04295, MJQ72_07015, MJQ72_07335, MJQ72_09420, fabG (MJQ72_16595), MJQ72_31180, MJQ72_34285, MJQ72_40225, MJQ72_40705, MJQ72_42065, MJQ72_42625.
4. 3-Hydroxyglutaryl-[acp] methyl ester <=> Enoylglutaryl-[acp] methyl ester. 3-Hydroxyglutaryl-[acp] methyl ester <=> Enoylglutaryl-[acp] methyl ester + H2O (R10117, EC 4.2.1.59). Catalysed by 3-hydroxyacyl-[acyl-carrier-protein] dehydratase: MJQ72_16600, MJQ72_16605.
5. Enoylglutaryl-[acp] methyl ester <=> Glutaryl-[acp] methyl ester. Reaction R10118. No gene is listed for this step.
6. Glutaryl-[acp] methyl ester <=> 3-Ketopimeloyl-[acp] methyl ester. Glutaryl-[acp] methyl ester + Malonyl-[acyl-carrier protein] <=> 3-Ketopimeloyl-[acp] methyl ester + CO2 + Acyl-carrier protein (R10119, EC 2.3.1.179). Catalysed by 3-oxoacyl-[acyl-carrier-protein] synthase II: MJQ72_16615, MJQ72_16630, MJQ72_28320, MJQ72_34830.
7. 3-Ketopimeloyl-[acp] methyl ester <=> 3-Hydroxypimeloyl-[acp] methyl ester. 3-Ketopimeloyl-[acp] methyl ester + NADPH + H+ <=> 3-Hydroxypimeloyl-[acp] methyl ester + NADP+ (R10120, EC 1.1.1.100). Catalysed by 3-oxoacyl-[acyl-carrier protein] reductase: fabG, MJQ72_04295, MJQ72_07015, MJQ72_07335, MJQ72_09420, MJQ72_31180, MJQ72_34285, MJQ72_40225, MJQ72_40705, MJQ72_42065, MJQ72_42625.
8. 3-Hydroxypimeloyl-[acp] methyl ester <=> Enoylpimeloyl-[acp] methyl ester. 3-Hydroxypimeloyl-[acp] methyl ester <=> Enoylpimeloyl-[acp] methyl ester + H2O (R10121, EC 4.2.1.59). Catalysed by 3-hydroxyacyl-[acyl-carrier-protein] dehydratase: MJQ72_16600, MJQ72_16605.
9. Enoylpimeloyl-[acp] methyl ester <=> Pimeloyl-[acyl-carrier protein] methyl ester. Reaction R10122. No gene is listed for this step.
10. Pimeloyl-[acyl-carrier protein] methyl ester <=> Pimeloyl-[acyl-carrier protein]. Reaction R09725. No gene is listed for this step.

[Reaction sequence 66 (genes listed for only part of it)]
1. AMP <=> IMP. Reaction R00181. No gene is listed for this step.
2. IMP <=> Inosine. IMP + H2O <=> Inosine + Orthophosphate (R01126, EC 3.1.3.5). Catalysed by 5'-nucleotidase: MJQ72_42845; 5'-nucleotidase: MJQ72_13165.
3. From the substrate of step 1: AMP <=> Adenosine. AMP + H2O <=> Adenosine + Orthophosphate (R00183, EC 3.1.3.5). Catalysed by 5'-nucleotidase: MJQ72_42845; 5'-nucleotidase: MJQ72_13165.
4. Adenosine <=> Inosine. Adenosine + H2O <=> Inosine + Ammonia (R01560, EC 3.5.4.4). Catalysed by adenosine deaminase: add (MJQ72_27090), MJQ72_37190; purine-nucleoside/S-methyl-5'-thioadenosine phosphorylase / adenosine deaminase: pgeF.
5. Inosine <=> Hypoxanthine. Inosine + Orthophosphate <=> Hypoxanthine + alpha-D-Ribose 1-phosphate (R01863, EC 2.4.2.1). Catalysed by purine-nucleoside phosphorylase: MJQ72_37005; purine-nucleoside/S-methyl-5'-thioadenosine phosphorylase / adenosine deaminase: pgeF.
6. Hypoxanthine <=> Xanthine. Hypoxanthine + NAD+ + H2O <=> Xanthine + NADH + H+ (R01768, EC 1.17.1.4). Catalysed by xanthine dehydrogenase YagR molybdenum-binding subunit: MJQ72_08090; xanthine dehydrogenase YagS FAD-binding subunit: MJQ72_08085.
7. Xanthine <=> Urate. Xanthine + NAD+ + H2O <=> Urate + NADH + H+ (R02103, EC 1.17.1.4). Catalysed by xanthine dehydrogenase YagR molybdenum-binding subunit: MJQ72_08090; xanthine dehydrogenase YagS FAD-binding subunit: MJQ72_08085.

[Reaction sequence 67 (genes listed for only part of it)]
1. L-Tryptophan <=> L-Formylkynurenine. L-Tryptophan + Oxygen <=> L-Formylkynurenine (R00678, EC 1.13.11.11). Catalysed by tryptophan 2,3-dioxygenase: MJQ72_32245.
2. L-Formylkynurenine <=> L-Kynurenine. Reaction R01959. No gene is listed for this step.
3. L-Kynurenine <=> 3-Hydroxy-L-kynurenine. Reaction R01960. No gene is listed for this step.
4. 3-Hydroxy-L-kynurenine <=> 3-Hydroxyanthranilate. 3-Hydroxy-L-kynurenine + H2O <=> 3-Hydroxyanthranilate + L-Alanine (R02668, EC 3.7.1.3). Catalysed by kynureninase: MJQ72_17380.
5. 3-Hydroxyanthranilate <=> 2-Amino-3-carboxymuconate semialdehyde. 3-Hydroxyanthranilate + Oxygen <=> 2-Amino-3-carboxymuconate semialdehyde (R02665, EC 1.13.11.6). Catalysed by 3-hydroxyanthranilate 3,4-dioxygenase: MJQ72_00920, MJQ72_19665.
6. 2-Amino-3-carboxymuconate semialdehyde <=> Quinolinate. Quinolinate + H2O <=> 2-Amino-3-carboxymuconate semialdehyde (R04293). Non-enzymatic.
7. Quinolinate <=> Nicotinate D-ribonucleotide. Reaction R03348 (nadC), as in step 3 of reaction sequence 18.
8. Nicotinate D-ribonucleotide <=> Deamino-NAD+. Reaction R03005 (nadD), as in step 4 of reaction sequence 18.
9. Deamino-NAD+ <=> NAD+. Reaction R00257 (MJQ72_35375), as in step 5 of reaction sequence 18.

[Reaction sequence 68 (genes listed for only part of it)]
1. L-Tryptophan <=> L-Formylkynurenine. Reaction R00678 (MJQ72_32245), as in step 1 of reaction sequence 67.
2. L-Formylkynurenine <=> L-Kynurenine. Reaction R01959. No gene is listed for this step.
3. L-Kynurenine <=> 3-Hydroxy-L-kynurenine. Reaction R01960. No gene is listed for this step.
4. 3-Hydroxy-L-kynurenine <=> 3-Hydroxyanthranilate. Reaction R02668 (MJQ72_17380), as in step 4 of reaction sequence 67.
5. 3-Hydroxyanthranilate <=> 2-Amino-3-carboxymuconate semialdehyde. Reaction R02665 (MJQ72_00920, MJQ72_19665), as in step 5 of reaction sequence 67.
6. 2-Amino-3-carboxymuconate semialdehyde <=> 2-Aminomuconate semialdehyde. 2-Amino-3-carboxymuconate semialdehyde <=> 2-Aminomuconate semialdehyde + CO2 (R04323, EC 4.1.1.45). Catalysed by aminocarboxymuconate-semialdehyde decarboxylase: MJQ72_00915, MJQ72_19675.
7. 2-Aminomuconate semialdehyde <=> 2-Aminomuconate. 2-Aminomuconate semialdehyde + NAD+ + H2O <=> 2-Aminomuconate + H+ + NADH (R03889, EC 1.2.1.32). Catalysed by aminomuconate-semialdehyde/2-hydroxymuconate-6-semialdehyde dehydrogenase: MJQ72_00950, MJQ72_19650.

[Reaction sequence 69 (genes listed for only part of it)]
1. Octaketide bicyclic intermediate <=> (S)-Chiral alcohol. Octaketide bicyclic intermediate + NADPH + H+ <=> (S)-Chiral alcohol + NADP+ (R09306, EC 1.1.1.-). Catalysed by ketoreductase RED1: MJQ72_21075.
2. (S)-Chiral alcohol <=> (S)-Hemiketal (R09307). Catalysed by ketoreductase RED1: MJQ72_21075.
3. (S)-Hemiketal <=> (S)-DNPA. (S)-Hemiketal <=> (S)-DNPA + H2O (R09308, EC 4.2.1.-). Catalysed by ketoreductase RED1: MJQ72_21075; dehydratase: MJQ72_30885.
4. (S)-DNPA <=> 6-Deoxydihydrokalafungin. Reaction R06695. No gene is listed for this step.
5. 6-Deoxydihydrokalafungin => Dihydrokalafungin. 6-Deoxydihydrokalafungin + Reduced FMN + Oxygen <=> Dihydrokalafungin + FMN + H2O (R09314). No gene is listed for this reaction. Then: Reduced FMN + NAD+ <=> FMN + NADH + H+ (R05705, EC 1.5.1.36). Catalysed by flavin reductase (NADH): MJQ72_07045. Then: 6-Deoxydihydrokalafungin + Oxygen <=> Dihydrokalafungin + H2O (R06696). Catalysed by C-6 monooxygenase: MJQ72_07115.

[Reaction sequence 70 (genes listed for only part of it)]
1. Xanthine <=> Urate. Reaction R02103 (MJQ72_08090, MJQ72_08085), as in step 7 of reaction sequence 66.
2. Urate <=> 5-Hydroxyisourate. Urate + Oxygen + H2O <=> 5-Hydroxyisourate + Hydrogen peroxide (R02106, EC 1.7.3.3). Catalysed by urate oxidase: pucL (MJQ72_29050).
3. 5-Hydroxyisourate <=> 5-Hydroxy-2-oxo-4-ureido-2,5-dihydro-1H-imidazole-5-carboxylate. 5-Hydroxyisourate + H2O <=> 5-Hydroxy-2-oxo-4-ureido-2,5-dihydro-1H-imidazole-5-carboxylate (R06601, EC 3.5.2.17). Catalysed by 5-hydroxyisourate hydrolase: uraH (MJQ72_29045).
4. 5-Hydroxy-2-oxo-4-ureido-2,5-dihydro-1H-imidazole-5-carboxylate <=> (S)-Allantoin. 5-Hydroxy-2-oxo-4-ureido-2,5-dihydro-1H-imidazole-5-carboxylate <=> (S)-Allantoin + CO2 (R06604, EC 4.1.1.97). Catalysed by 2-oxo-4-hydroxy-4-carboxy-5-ureidoimidazoline decarboxylase: uraD (MJQ72_29040).
5. (S)-Allantoin <=> Allantoate. (S)-Allantoin + H2O <=> Allantoate (R02425, EC 3.5.2.5). Catalysed by allantoinase: allB (MJQ72_29030).
6. Allantoate <=> Urea. Reaction R02422. No gene is listed for this step.

[Reaction sequence 71 (genes listed for only part of it)]
1. D-Fructose 6-phosphate <=> D-Glucosamine 6-phosphate. L-Glutamine + D-Fructose 6-phosphate <=> L-Glutamate + D-Glucosamine 6-phosphate (R00768, EC 2.6.1.16). Catalysed by glutamine---fructose-6-phosphate transaminase (isomerizing): MJQ72_12760, glmS (MJQ72_24775), glmS (MJQ72_37880).
2. D-Glucosamine 6-phosphate <=> alpha-D-Glucosamine 1-phosphate. alpha-D-Glucosamine 1-phosphate <=> D-Glucosamine 6-phosphate (R02060, EC 5.4.2.10). Catalysed by phosphoglucosamine mutase: MJQ72_26280, glmM (MJQ72_37940).
3. alpha-D-Glucosamine 1-phosphate <=> N-Acetyl-alpha-D-glucosamine 1-phosphate. Reaction R05332. No gene is listed for this step.
4. N-Acetyl-alpha-D-glucosamine 1-phosphate <=> UDP-N-acetyl-alpha-D-glucosamine. Reaction R00416. No gene is listed for this step.
5. UDP-N-acetyl-alpha-D-glucosamine <=> UDP-N-acetyl-3-(1-carboxyvinyl)-D-glucosamine. Phosphoenolpyruvate + UDP-N-acetyl-alpha-D-glucosamine <=> UDP-N-acetyl-3-(1-carboxyvinyl)-D-glucosamine + Orthophosphate (R00660, EC 2.5.1.7). Catalysed by UDP-N-acetylglucosamine 1-carboxyvinyltransferase: murA (MJQ72_16880).
6. UDP-N-acetyl-3-(1-carboxyvinyl)-D-glucosamine <=> UDP-N-acetylmuramate. UDP-N-acetylmuramate + NAD+ <=> UDP-N-acetyl-3-(1-carboxyvinyl)-D-glucosamine + NADH + H+ (R03191, EC 1.3.1.98). Catalysed by UDP-N-acetylmuramate dehydrogenase: MJQ72_39385. Alternatively: UDP-N-acetylmuramate + NADP+ <=> UDP-N-acetyl-3-(1-carboxyvinyl)-D-glucosamine + NADPH + H+ (R03192, EC 1.3.1.98). Catalysed by UDP-N-acetylmuramate dehydrogenase: MJQ72_39385.

[Reaction sequence 72 (genes listed for only part of it)]
1. Oxaloacetate + Propanoyl-CoA <=> 2-Methylcitrate. Reaction R00931. No gene is listed for this step.
2. 2-Methylcitrate <=> 2-Methyl-trans-aconitate. Reaction R11263. No gene is listed for this step.
3. 2-Methyl-trans-aconitate <=> (Z)-But-2-ene-1,2,3-tricarboxylate. Reaction R11264. No gene is listed for this step.
4. (Z)-But-2-ene-1,2,3-tricarboxylate <=> (2S,3R)-3-Hydroxybutane-1,2,3-tricarboxylate. (2S,3R)-3-Hydroxybutane-1,2,3-tricarboxylate <=> (Z)-But-2-ene-1,2,3-tricarboxylate + H2O (R04425, EC 4.2.1.99). Catalysed by aconitate hydratase A / 2-methylisocitrate dehydratase: acnA.
5. (2S,3R)-3-Hydroxybutane-1,2,3-tricarboxylate <=> Succinate. (2S,3R)-3-Hydroxybutane-1,2,3-tricarboxylate <=> Pyruvate + Succinate (R00409, EC 4.1.3.30). Catalysed by isocitrate/methylisocitrate lyase: aceA.
6. Succinate <=> Fumarate. Reaction R02164 (MJQ72_05200, MJQ72_31580, sdhA, MJQ72_05195, MJQ72_37245, sdhC, MJQ72_37235), as in step 8 of reaction sequence 2.
7. Fumarate <=> (S)-Malate. Reaction R01082 (MJQ72_15215), as in step 9 of reaction sequence 2.
8. (S)-Malate <=> Oxaloacetate. Reaction R00342 (MJQ72_07645), as in step 10 of reaction sequence 2.

[Reaction sequence 73 (genes listed for only part of it)]
1. Acetyl-CoA <=> Malonyl-CoA. ATP + Acetyl-CoA + HCO3- <=> ADP + Orthophosphate + Malonyl-CoA (R00742, EC 6.4.1.2). Catalysed by acetyl-CoA carboxylase, biotin carboxylase subunit: MJQ72_19130; acetyl-CoA carboxylase biotin carboxyl carrier protein: MJQ72_19135; acetyl-CoA/propionyl-CoA/long-chain acyl-CoA carboxylase, biotin carboxylase, biotin carboxyl carrier protein: MJQ72_36885.
2. Malonyl-CoA <=> Malonyl-[acyl-carrier protein]. Malonyl-CoA + Acyl-carrier protein <=> CoA + Malonyl-[acyl-carrier protein] (R01626, EC 2.3.1.39). Catalysed by [acyl-carrier-protein] S-malonyltransferase: MJQ72_25475, MJQ72_28305.
3. From the substrate of step 1: Acetyl-CoA <=> Acetyl-[acyl-carrier protein]. Reaction R01624. No gene is listed for this step.
4. Acetyl-[acyl-carrier protein] + Malonyl-[acyl-carrier protein] <=> Acetoacetyl-[acp]. Acetyl-[acyl-carrier protein] + Malonyl-[acyl-carrier protein] <=> Acetoacetyl-[acp] + CO2 + Acyl-carrier protein (R04355, EC 2.3.1.179). Catalysed by 3-oxoacyl-[acyl-carrier-protein] synthase II: MJQ72_16615, MJQ72_16630, MJQ72_28320, MJQ72_34830.
  Alternative to steps 3-4: Acetyl-CoA + Malonyl-[acyl-carrier protein] <=> Acetoacetyl-[acp]. Acetyl-CoA + Malonyl-[acyl-carrier protein] <=> Acetoacetyl-[acp] + CoA + CO2 (R10707, EC 2.3.1.180). Catalysed by 3-oxoacyl-[acyl-carrier-protein] synthase III: MJQ72_00245, MJQ72_18870, MJQ72_19240, MJQ72_19465, MJQ72_20240, MJQ72_28310.

[Reaction sequence 74 (genes listed for only part of it)]
1. Acetyl-CoA <=> Acetoacetyl-CoA. Reaction R00238 (MJQ72_04130, MJQ72_14970, MJQ72_16000, MJQ72_17745, MJQ72_42620, MJQ72_03690, MJQ72_04150, MJQ72_04285, MJQ72_08940, MJQ72_16585, MJQ72_34960), as in step 28 of reaction sequence 1.
2. Acetoacetyl-CoA + Acetyl-CoA <=> (S)-3-Hydroxy-3-methylglutaryl-CoA. Reaction R01978. No gene is listed for this step.
3. (S)-3-Hydroxy-3-methylglutaryl-CoA <=> Acetoacetate + Acetyl-CoA. Reaction R01360 (MJQ72_26455, MJQ72_36715), as in step 8 of reaction sequence 56.
4. Acetoacetate <=> (R)-3-Hydroxybutanoate. (R)-3-Hydroxybutanoate + NAD+ <=> Acetoacetate + NADH + H+ (R01361, EC 1.1.1.30). Catalysed by 3-hydroxybutyrate dehydrogenase: MJQ72_44515.
5. From the product of step 3: Acetoacetate <=> Acetone. Acetoacetate <=> Acetone + CO2 (R01366, EC 4.1.1.4). Catalysed by acetoacetate decarboxylase: MJQ72_21080.

[Reaction sequence 75 (genes listed for only part of it)]
1. GTP <=> (8S)-3',8-Cyclo-7,8-dihydroguanosine 5'-triphosphate. GTP + S-Adenosyl-L-methionine + Reduced acceptor <=> (8S)-3',8-Cyclo-7,8-dihydroguanosine 5'-triphosphate + 5'-Deoxyadenosine + L-Methionine + Acceptor (R09394, EC 4.1.99.22). Catalysed by GTP 3',8-cyclase: moaA (MJQ72_13135).
2. (8S)-3',8-Cyclo-7,8-dihydroguanosine 5'-triphosphate <=> Precursor Z. (8S)-3',8-Cyclo-7,8-dihydroguanosine 5'-triphosphate + H2O <=> Precursor Z + Diphosphate (R11372, EC 4.6.1.17). Catalysed by cyclic pyranopterin monophosphate synthase: moaC (MJQ72_13105).
3. Precursor Z <=> Molybdopterin. Precursor Z + 2 Thiocarboxy-[sulfur-carrier protein] <=> Molybdopterin + 2 Sulfur-carrier protein (R09395, EC 2.8.1.12). Catalysed by molybdopterin synthase catalytic subunit: MJQ72_13115.
4. Molybdopterin <=> Adenylated molybdopterin. Reaction R09726. No gene is listed for this step.
5. Adenylated molybdopterin <=> Molybdoenzyme molybdenum cofactor. Adenylated molybdopterin + Molybdate <=> Molybdoenzyme molybdenum cofactor + AMP + H2O (R09735, EC 2.10.1.1). Catalysed by molybdopterin molybdotransferase: MJQ72_12915, MJQ72_14320.

[Reaction sequence 76 (genes listed for only part of it)]
1. Betaine <=> N,N-Dimethylglycine. Reaction R13016. No gene is listed for this step.
2. N,N-Dimethylglycine <=> Sarcosine. N,N-Dimethylglycine + Tetrahydrofolate + Oxygen <=> Sarcosine + 5,10-Methylenetetrahydrofolate + Hydrogen peroxide (R01564, EC 1.5.3.10). Catalysed by dimethylglycine oxidase: MJQ72_15585.
3. Sarcosine <=> Glycine. Sarcosine + H2O + Oxygen <=> Glycine + Formaldehyde + Hydrogen peroxide (R00610, EC 1.5.3.1). Catalysed by sarcosine oxidase: solA (MJQ72_15580).
4. Glycine <=> L-Serine. Reaction R00945 (MJQ72_11855, MJQ72_29645), as in step 6 of reaction sequence 57.
5. L-Serine <=> Pyruvate. L-Serine <=> Pyruvate + Ammonia (R00220, EC 4.3.1.17, 4.3.1.19). Catalysed by L-serine dehydratase: MJQ72_29635; threonine dehydratase: MJQ72_08195, MJQ72_12775, ilvA (MJQ72_18100), MJQ72_29375, MJQ72_44030.

[Reaction sequence 77]
1. GMP <=> Guanosine. GMP + H2O <=> Guanosine + Orthophosphate (R01227, EC 3.1.3.5). Catalysed by 5'-nucleotidase: MJQ72_42845; 5'-nucleotidase: MJQ72_13165.
2. Guanosine <=> Guanine. Guanosine + Orthophosphate <=> Guanine + alpha-D-Ribose 1-phosphate (R02147, EC 2.4.2.1). Catalysed by purine-nucleoside phosphorylase: MJQ72_37005; purine-nucleoside/S-methyl-5'-thioadenosine phosphorylase / adenosine deaminase: pgeF.
3. Guanine <=> Xanthine. Guanine + H2O <=> Xanthine + Ammonia (R01676, EC 3.5.4.3). Catalysed by guanine deaminase: MJQ72_29080.
4. Xanthine <=> Urate. Reaction R02103 (MJQ72_08090, MJQ72_08085), as in step 7 of reaction sequence 66.

[Reaction sequence 78 (genes listed for only part of it)]
1. L-Glutamate + L-Cysteine <=> gamma-L-Glutamyl-L-cysteine. ATP + L-Glutamate + L-Cysteine <=> ADP + Orthophosphate + gamma-L-Glutamyl-L-cysteine (R00894, EC 6.3.2.2). Catalysed by glutamate---cysteine ligase: MJQ72_09565; glutamate---cysteine ligase / carboxylate-amine ligase: MJQ72_01305, MJQ72_01335, MJQ72_04755, MJQ72_31715.
2. New starting compound: L-Histidine <=> Hercynine. L-Histidine + 3 S-Adenosyl-L-methionine + H+ <=> Hercynine + 3 S-Adenosyl-L-homocysteine (R01169, EC 2.1.1.44). Catalysed by L-histidine Nalpha-methyltransferase: egtD (MJQ72_09550), MJQ72_26260.
3. gamma-L-Glutamyl-L-cysteine + Hercynine <=> gamma-L-Glutamyl-S-(hercyn-2-yl)-L-cysteine S-oxide. Hercynine + gamma-L-Glutamyl-L-cysteine + Oxygen <=> gamma-L-Glutamyl-S-(hercyn-2-yl)-L-cysteine S-oxide + H2O (R11013, EC 1.14.99.50). Catalysed by gamma-glutamyl hercynylcysteine S-oxide synthase: egtB (MJQ72_09560).
4. gamma-L-Glutamyl-S-(hercyn-2-yl)-L-cysteine S-oxide <=> S-(Hercyn-2-yl)-L-cysteine S-oxide. gamma-L-Glutamyl-S-(hercyn-2-yl)-L-cysteine S-oxide + H2O <=> S-(Hercyn-2-yl)-L-cysteine S-oxide + L-Glutamate (R11021, EC 3.5.1.118). Catalysed by gamma-glutamyl hercynylcysteine S-oxide hydrolase: egtC (MJQ72_09555).
5. S-(Hercyn-2-yl)-L-cysteine S-oxide <=> Ergothioneine. Reaction R11023. No gene is listed for this step.

[Reaction sequence 79]
1. Chorismate <=> Prephenate (R01715, EC 5.4.99.5). Catalysed by chorismate mutase: MJQ72_35635, MJQ72_37590.
2. Prephenate <=> Phenylpyruvate. Prephenate <=> Phenylpyruvate + H2O + CO2 (R01373, EC 4.2.1.51, 4.2.1.91). Catalysed by cyclohexadienyl dehydratase: MJQ72_12960; prephenate dehydratase: pheA (MJQ72_40895).
3. Phenylpyruvate <=> L-Phenylalanine. L-Phenylalanine + 2-Oxoglutarate <=> Phenylpyruvate + L-Glutamate (R00694, EC 2.6.1.1, 2.6.1.9). Catalysed by aspartate aminotransferase: MJQ72_38410; histidinol-phosphate aminotransferase: MJQ72_00485, MJQ72_27630, cobC, hisC.

[Reaction sequence 80]
1. Chorismate <=> Prephenate. Reaction R01715 (MJQ72_35635, MJQ72_37590), as in step 1 of reaction sequence 79.
2. Prephenate <=> 3-(4-Hydroxyphenyl)pyruvate. Prephenate + NAD+ <=> 3-(4-Hydroxyphenyl)pyruvate + CO2 + NADH + H+ (R01728, EC 1.3.1.12). Catalysed by prephenate dehydrogenase: MJQ72_34015, MJQ72_40075.
3. 3-(4-Hydroxyphenyl)pyruvate <=> L-Tyrosine. L-Tyrosine + 2-Oxoglutarate <=> 3-(4-Hydroxyphenyl)pyruvate + L-Glutamate (R00734, EC 2.6.1.1, 2.6.1.9). Catalysed by aspartate aminotransferase: MJQ72_38410; histidinol-phosphate aminotransferase: MJQ72_00485, MJQ72_27630, cobC, hisC.

[Reaction sequence 81 (genes listed for only part of it)]
1. L-Methionine <=> S-Adenosyl-L-methionine. Reaction R00177 (metK), as in step 1 of reaction sequence 55.
2. S-Adenosyl-L-methionine <=> S-Adenosyl-L-homocysteine. Reaction R04858. No gene is listed for this step.
3. S-Adenosyl-L-homocysteine <=> L-Homocysteine. S-Adenosyl-L-homocysteine + H2O <=> Adenosine + L-Homocysteine (R00192, EC 3.13.2.1). Catalysed by adenosylhomocysteinase: ahcY (MJQ72_06050), ahcY (MJQ72_15550).
4. L-Serine + L-Homocysteine <=> L-Cystathionine. L-Serine + L-Homocysteine <=> L-Cystathionine + H2O (R01290, EC 4.2.1.22). Catalysed by cystathionine beta-synthase: MJQ72_00490, MJQ72_14975.

[Reaction sequence 82 (genes listed for only part of it)]
1. IMP <=> Xanthosine 5'-phosphate. IMP + NAD+ + H2O <=> Xanthosine 5'-phosphate + NADH + H+ (R01130, EC 1.1.1.205). Catalysed by IMP dehydrogenase: MJQ72_37725, guaB (MJQ72_37735).
2. Xanthosine 5'-phosphate <=> GMP. Reaction R01230 or R01231. No gene is listed for this step.
3. GMP <=> GDP. ATP + GMP <=> ADP + GDP (R00332, EC 2.7.4.8). Catalysed by guanylate kinase: gmk (MJQ72_03025).
4. GDP <=> GTP. ATP + GDP <=> ADP + GTP (R00330, EC 2.7.4.6). Catalysed by nucleoside-diphosphate kinase: ndk.

[Reaction sequence 83 (genes listed for only part of it)]
1. Tetrahydrofolate <=> 5,10-Methylenetetrahydrofolate. Reaction R00945 (MJQ72_11855, MJQ72_29645), as in step 6 of reaction sequence 57.
2. 5,10-Methylenetetrahydrofolate <=> 5,10-Methenyltetrahydrofolate. 5,10-Methylenetetrahydrofolate + NADP+ <=> 5,10-Methenyltetrahydrofolate + NADPH (R01220, EC 1.5.1.5). Catalysed by methylenetetrahydrofolate dehydrogenase (NADP+) / methenyltetrahydrofolate cyclohydrolase: MJQ72_07415.
3. 5,10-Methenyltetrahydrofolate <=> 10-Formyltetrahydrofolate. 5,10-Methenyltetrahydrofolate + H2O <=> 10-Formyltetrahydrofolate + H+ (R01655, EC 3.5.4.9). Catalysed by methylenetetrahydrofolate dehydrogenase (NADP+) / methenyltetrahydrofolate cyclohydrolase: MJQ72_07415; methenyltetrahydrofolate cyclohydrolase: MJQ72_07420.
4. 10-Formyltetrahydrofolate <=> Tetrahydrofolate. Reaction R00943. No gene is listed for this step.

[Reaction sequence 84 (genes listed for only part of it)]
1. Pyruvate <=> (R)-2-Methylmalate. Reaction R07399. No gene is listed for this step.
2. (R)-2-Methylmalate <=> 2-Methylmaleate. (R)-2-Methylmalate <=> 2-Methylmaleate + H2O (R03896, EC 4.2.1.35). Catalysed by 3-isopropylmalate/(R)-2-methylmalate dehydratase large subunit: leuC; 3-isopropylmalate/(R)-2-methylmalate dehydratase small subunit: leuD.

The pathway described above: Metabolic pathways - Amycolatopsis sp. EV170708-02-1
KEGG pathway amye01100
